Organism: Mus musculus
Category: Metabolite Pathway / Metabolic

Description:
A triglyceride (TG, triacylglycerol, TAG, or triacylglyceride) is an ester derived from glycerol and three fatty acids. Triglycerides are the main constituents of body fat in humans and other animals, as well as vegetable fat. They are also present in the blood to enable the bidirectional transference of adipose fat and blood glucose from the liver, and are a major component of human skin oils (Wikipedia). De novo biosynthesis of triglycerides is also known as the phosphatidic acid pathway, and it is mainly associated with the liver and adipose tissue. All membrane-localized enzymes are coloured dark green in the image. First, dihydroxyacetone phosphate (or glycerone phosphate) from glycolysis is used by the cytosolic enzyme glycerol-3-phosphate dehydrogenase [NAD(+)] to synthesize sn-glycerol 3-phosphate. Second, the mitochondrial outer membrane enzyme glycerol-3-phosphate acyltransferase esterifies an acyl-group to the sn-1 position of sn-glycerol 3-phosphate to form 1-acyl-sn-glycerol 3-phosphate (lysophosphatidic acid or LPA). The next three steps are localized to the endoplasmic reticulum membrane. The enzyme 1-acyl-sn-glycerol-3-phosphate acyltransferase converts LPA into phosphatidic acid (1,2-diacyl-sn-glycerol 3-phosphate) by esterifying an acyl-group to the sn-2 position of the glycerol backbone. Next, magnesium-dependent phosphatidate phosphatase catalyzes the conversion of phosphatidic acid into diacylglycerol. Last, the enzyme diacylglycerol O-acyltransferase synthesizes triacylglycerol from diacylglycerol and a fatty acyl-CoA.

Proteins:
Diacylglycerol O-acyltransferase 1 (Dgat1, Q9Z2A7); Glycerol-3-phosphate acyltransferase 1, mitochondrial (Gpam, Q61586); Phosphatidate phosphatase LPIN1 (Lpin1, Q91ZP3); 1-acyl-sn-glycerol-3-phosphate acyltransferase beta (Agpat2, Q8K3K7); Glycerol-3-phosphate dehydrogenase [NAD(+)], cytoplasmic (Gpd1, P13707)

Metabolites:
Coenzyme A; DG(18:3(6Z,9Z,12Z)/20:1(11Z)/0:0); Dihydroxyacetone phosphate; Erucoyl-CoA; Glycerol 3-phosphate; Gondoyl-CoA; Hydrogen Ion; LPA(18:3(6Z,9Z,12Z)/0:0); NAD; NADH; PA(18:3(6Z,9Z,12Z)/20:1(11Z)); Phosphate; TG(18:3(6Z,9Z,12Z)/20:1(11Z)/22:1(13Z)); Water; gamma-Linolenoyl-CoA

Reactions and transport:
1. NADH + Dihydroxyacetone phosphate + Hydrogen Ion => NAD + Glycerol 3-phosphate; catalyst: Glycerol-3-phosphate dehydrogenase [NAD(+)], cytoplasmic (Gpd1)
2. gamma-Linolenoyl-CoA + Glycerol 3-phosphate => Coenzyme A + LPA(18:3(6Z,9Z,12Z)/0:0); catalyst: Glycerol-3-phosphate acyltransferase 1, mitochondrial (Gpam)
3. Transport: LPA(18:3(6Z,9Z,12Z)/0:0) [Mitochondrial Outer Membrane] => LPA(18:3(6Z,9Z,12Z)/0:0) [Endoplasmic Reticulum Membrane]
4. Gondoyl-CoA + LPA(18:3(6Z,9Z,12Z)/0:0) => Coenzyme A + PA(18:3(6Z,9Z,12Z)/20:1(11Z)); catalyst: 1-acyl-sn-glycerol-3-phosphate acyltransferase beta (Agpat2)
5. Water + PA(18:3(6Z,9Z,12Z)/20:1(11Z)) => DG(18:3(6Z,9Z,12Z)/20:1(11Z)/0:0) + Phosphate; catalyst: Phosphatidate phosphatase LPIN1 (Lpin1)
6. DG(18:3(6Z,9Z,12Z)/20:1(11Z)/0:0) + Erucoyl-CoA => Coenzyme A + TG(18:3(6Z,9Z,12Z)/20:1(11Z)/22:1(13Z)); catalyst: Diacylglycerol O-acyltransferase 1 (Dgat1)

Linked pathways:
Glycolysis via Dihydroxyacetone phosphate

References:
PMID 8944226, PMID 3027100, PMID 3755721, PMID 3015943, PMID 11792863, PMID 11138012, PMID 16141072

Pathway: De Novo Triacylglycerol Biosynthesis TG(18:3(6Z,9Z,12Z)/20:1(11Z)/22:1(13Z)) (SMP0066942, PW067952)